Geraniol degradation in Corynebacterium ulcerans 809
Subsystem of Path2Models BMID000000142698, a genome-scale metabolic model of Corynebacterium ulcerans 809. It holds 1 reaction and 1 gene.
The model assigns no subsystems; reactions are grouped by the KEGG pathway of their KEGG reaction, so a group may be only a fragment of its pathway. Arrows are two-way because the pipeline did not curate directions.

1. 3-hydroxy-5-methylhex-4-enoyl-CoA hydro-lyase (MNXR17832_i), EC 4.2.1.-, 4.2.1.17
   H2O + (2E)-5-methylhexa-2,4-dienoyl-CoA ⇌ 3-hydroxy-5-methylhex-4-enoyl-CoA  (intracellular)
   Genes: CULC809_RS03355
   KEGG R08093